One subsystem of Generated by homology with MetaCyc database (JunGeng/Microbiota-D3), a genome-scale metabolic model of Lactobacillus ultunensis DSM 16047: 7 reactions and 7 genes.

reaction | equation | compartment | EC | gene rule | PMID
6-phosphofructokinase;6-phosphofructose kinase | ATP + beta-D-fructofuranose 6-phosphate => ADP + beta-D-fructose 1,6-bisphosphate + H+ | system | 2.7.1.11 | WP_007125531.1 | -
fructose-bisphosphate aldolase;fructose-1,6-bisphosphate aldolase;D-fructose-1,6-bisphosphate D-glyceraldehyde-3-phosphate-lyase (glycerone-phosphate-forming);fructose bisphosphate aldolase;D-fructose 1,6-bisphosphate aldolase | beta-D-fructose 1,6-bisphosphate <=> glycerone phosphate + D-glyceraldehyde 3-phosphate | system | 4.1.2.13 | WP_007126594.1 | -
triose phosphate isomerase;D-glyceraldehyde-3-phosphate aldose-ketose-isomerase;triosephosphate isomerase;triose-phosphate isomerase | D-glyceraldehyde 3-phosphate <=> glycerone phosphate | system | 5.3.1.1 | WP_007125263.1 | -
glyceraldehyde-3-phosphate dehydrogenase;NAD-dependent glyceraldehyde-3-phosphate dehydrogenase;NAD+-dependent glyceraldehyde-3-phosphate dehydrogenase;glyceraldehyde 3-phosphate dehydrogenase | D-glyceraldehyde 3-phosphate + NAD+ + phosphate <=> 3-phospho-D-glyceroyl-phosphate + NADH + H+ | system | 1.2.1.12 | WP_007125261.1 | -
phosphoglycerate kinase;3-phosphoglycerate kinase | ATP + 3-phospho-D-glycerate <=> ADP + 3-phospho-D-glyceroyl-phosphate | system | 2.7.2.3 | WP_040529352.1 | -
enolase;phosphoglycerate enolase;phosphopyruvate hydratase | 2-phospho-D-glycerate <=> phosphoenolpyruvate + H2O | system | 4.2.1.11 | WP_007125467.1 | -
pyruvate kinase | ADP + phosphoenolpyruvate + H+ => ATP + pyruvate | system | 2.7.1.40 | WP_007125532.1 | -

Subsystem: glycolysis IV (plant cytosol)